One subsystem of Model Exported from COBRA Toolbox (emilpaulitz/PCM), a genome-scale metabolic model of an organism or community that the file does not name: 3 reactions.

- H2O, water + Nicotinamide adenine dinucleotide + Succinate semialdehyde => Nicotinamide adenine dinucleotide - reduced + H+, proton + Succinate in the chloroplast. succinate-semialdehyde:NAD+ oxidoreductase (EC 1.2.1.16, 1.2.1.24), no gene assigned. Evidence and GPR from Uniprot or BRENDA
- alpha-Ketoglutarate, 2-Oxoglutarate + H+, proton + 4-Aminobutanoate <=> Glutamate + Succinate semialdehyde in the chloroplast. 4-aminobutanoate:2-oxoglutarate aminotransferase (EC 2.6.1.19), no gene assigned. Evidence and GPR from Uniprot or BRENDA
- Glutamate + H+, proton => CO2, carbon dioxide + 4-Aminobutanoate in the chloroplast. L-glutamate 1-carboxy-lyase (4-aminobutanoate-forming) (EC 4.1.1.15), no gene assigned. Evidence and GPR from Uniprot or BRENDA

Subsystem: MetaCyc:L-glutamate degradation IV